Tyrosine metabolism in an organism or community that the file does not name
Subsystem of BR_LR_Cellulose (itsamit/BovineGut), a genome-scale metabolic model of an organism or community that the file does not name. It holds 5 reactions and 6 genes.
The model file names no subsystems; reactions are grouped by the subsystem or pathway that their identifiers have in BiGG, VMH, KEGG or MetaCyc, so a group may be only a fragment of its pathway.

1. L tyrosine carboxy lyase tyramine forming (rxn00529_c0br), EC 4.1.1.25, 4.1.1.28
   H+ + L-Tyrosine -> Tyramine + CO2  (c0br)
   Genes: fig|6666666.1104739.peg.1152

2. 3 4 Dihydroxy L phenylalanine carboxy lyase (rxn01499_c0br), EC 4.1.1.25, 4.1.1.28
   L-Dopa + H+ <-> Dopamine + CO2  (c0br)
   Genes: fig|6666666.1104739.peg.1152

3. 5-Oxopent-3-ene-1,2,5-tricarboxylate carboxy-lyase (rxn03041_c0br), EC 4.1.1.68
   H+ + 5-Carboxy-2-oxohept-3-enedioate -> 2-Hydroxyhepta-2,4-dienedioate + CO2  (c0br)
   Genes: fig|6666666.1104739.peg.1317

4. 3,4-Dihydroxyphenylethyleneglycol:NAD+ oxidoreductase (rxn03333_c0br), EC 1.1.1.1
   3,4-Dihydroxyphenylethyleneglycol + NAD <-> 3,4-Dihydroxymandelaldehyde + NADH + H+  (c0br)
   Genes: fig|6666666.1104739.peg.953

5. 3,4-Dihydroxyphenylethyleneglycol:NAD+ oxidoreductase (rxn03333_c0lr), EC 1.1.1.1
   3,4-Dihydroxyphenylethyleneglycol + NAD <-> 3,4-Dihydroxymandelaldehyde + NADH + H+  (c0lr)
   Genes: fig|6666666.1104740.peg.1872 or fig|6666666.1104740.peg.721 or fig|6666666.1104740.peg.1532

Genes: fig|6666666.1104739.peg.1152, fig|6666666.1104739.peg.1317, fig|6666666.1104739.peg.953, fig|6666666.1104740.peg.1872, fig|6666666.1104740.peg.721, fig|6666666.1104740.peg.1532